Benzoate degradation in Monodelphis domestica
Subsystem of Path2Models BMID000000140292, a genome-scale metabolic model of Monodelphis domestica. It holds 3 reactions and 5 genes.
The model assigns no subsystems; reactions are grouped by the KEGG pathway of their KEGG reaction, so a group may be only a fragment of its pathway. Arrows are two-way because the pipeline did not curate directions.

1. (S)-3-Hydroxybutanoyl-CoA hydro-lyase (MNXR1863_i), EC 4.2.1.-, 4.2.1.116, 4.2.1.17, 4.2.1.55
   H2O + crotonoyl-CoA(4-) <-> (S)-3-hydroxybutanoyl-CoA(4-)  (intracellular)
   Genes: ECHS1 or HADHA

2. (S)-3-Hydroxybutanoyl-CoA:NADP+ oxidoreductase (MNXR5688_i), EC 1.1.1.157, 1.1.1.35
   H(+) + acetoacetyl-CoA(4-) + NADPH <-> (S)-3-hydroxybutanoyl-CoA(4-) + NADP(+)  (intracellular)
   Genes: HADH

3. Acetyl-CoA:acetyl-CoA C-acetyltransferase (MNXR341_i), EC 2.3.1.16, 2.3.1.9
   CoA + acetoacetyl-CoA(4-) <-> 2 acetyl-CoA(4-)  (intracellular)
   Genes: ACAT1 or ACAT2